A KEGG organism pathway
Organism: Listeria monocytogenes F2365 (serotype 4b) (Prokaryotes > Bacteria > Bacilli > Listeria)
Projected from a reference pathway through KEGG orthologs, so not all of it need apply to this organism.

[Reaction sequence 1]
(1) beta-D-Glucose 6-phosphate <=> D-Glucono-1,5-lactone 6-phosphate. beta-D-Glucose 6-phosphate + NADP+ <=> D-Glucono-1,5-lactone 6-phosphate + NADPH + H+ (R02736, EC 1.1.1.363, 1.1.1.49). Catalysed by glucose-6-phosphate 1-dehydrogenase: zwf (LMOf2365_2002). Alternatively: beta-D-Glucose 6-phosphate + NAD+ <=> D-Glucono-1,5-lactone 6-phosphate + NADH + H+ (R10907, EC 1.1.1.363). Catalysed by glucose-6-phosphate 1-dehydrogenase: zwf.
(2) D-Glucono-1,5-lactone 6-phosphate <=> 6-Phospho-D-gluconate. D-Glucono-1,5-lactone 6-phosphate + H2O <=> 6-Phospho-D-gluconate (R02035, EC 3.1.1.31). Catalysed by 6-phosphogluconolactonase: LMOf2365_0587.
(3) 6-Phospho-D-gluconate <=> D-Ribulose 5-phosphate. 6-Phospho-D-gluconate + NADP+ <=> D-Ribulose 5-phosphate + CO2 + NADPH + H+ (R01528, EC 1.1.1.44). Catalysed by 6-phosphogluconate dehydrogenase: gnd (LMOf2365_1395). Alternatively: 6-Phospho-D-gluconate + NAD+ <=> D-Ribulose 5-phosphate + CO2 + NADH + H+ (R10221, EC 1.1.1.343). Catalysed by 6-phosphogluconate dehydrogenase: gnd.
(4) D-Ribulose 5-phosphate <=> D-Xylulose 5-phosphate (R01529, EC 5.1.3.1). Catalysed by ribulose-phosphate 3-epimerase: LMOf2365_0528, rpe-1 (LMOf2365_0534), rpe-2 (LMOf2365_1846), rpe-3 (LMOf2365_2639), LMOf2365_2641.
(5) From the product of step 3: D-Ribulose 5-phosphate <=> D-Ribose 5-phosphate. D-Ribose 5-phosphate <=> D-Ribulose 5-phosphate (R01056, EC 5.3.1.6). Catalysed by ribose 5-phosphate isomerase A: rpiA (LMOf2365_0996); ribose 5-phosphate isomerase B: rpiB-1 (LMOf2365_0365), rpiB-2 (LMOf2365_0527), rpiB-3 (LMOf2365_2642), rpiB-4 (LMOf2365_2654).
(6) D-Ribose 5-phosphate + D-Xylulose 5-phosphate <=> Sedoheptulose 7-phosphate + D-Glyceraldehyde 3-phosphate. Sedoheptulose 7-phosphate + D-Glyceraldehyde 3-phosphate <=> D-Ribose 5-phosphate + D-Xylulose 5-phosphate (R01641, EC 2.2.1.1). Catalysed by transketolase: tkt-1 (LMOf2365_0362), LMOf2365_1053, LMOf2365_1054, tkt-2 (LMOf2365_1323), tkt-3 (LMOf2365_2640).
(7) Sedoheptulose 7-phosphate + D-Glyceraldehyde 3-phosphate <=> D-Erythrose 4-phosphate + D-Fructose 6-phosphate (R08575, EC 2.2.1.2). Catalysed by transaldolase: LMOf2365_0363, LMOf2365_2730.
(8) D-Erythrose 4-phosphate + D-Xylulose 5-phosphate <=> D-Fructose 6-phosphate + D-Glyceraldehyde 3-phosphate. D-Fructose 6-phosphate + D-Glyceraldehyde 3-phosphate <=> D-Erythrose 4-phosphate + D-Xylulose 5-phosphate (R01067, EC 2.2.1.1). Catalysed by transketolase: tkt-1, LMOf2365_1053, LMOf2365_1054, tkt-2, tkt-3.
(9) D-Fructose 6-phosphate <=> alpha-D-Glucose 6-phosphate. alpha-D-Glucose 6-phosphate <=> D-Fructose 6-phosphate (R13199, EC 5.3.1.9). Catalysed by glucose-6-phosphate isomerase: pgi (LMOf2365_2338).
(10) alpha-D-Glucose 6-phosphate <=> beta-D-Glucose 6-phosphate (R02739, EC 5.3.1.9). Catalysed by glucose-6-phosphate isomerase: pgi.

[Reaction sequence 2]
(1) Acetyl-CoA <=> Acetyl phosphate. Acetyl-CoA + Orthophosphate <=> CoA + Acetyl phosphate (R00230, EC 2.3.1.8). Catalysed by phosphate acetyltransferase: pta (LMOf2365_2135).
(2) Acetyl phosphate <=> Acetate. ATP + Acetate <=> ADP + Acetyl phosphate (R00315, EC 2.7.2.1). Catalysed by acetate kinase: LMOf2365_1176, ackA (LMOf2365_1603).

[Reaction sequence 3 (genes listed for only part of it)]
(1) CO2 + D-Ribulose 1,5-bisphosphate <=> 3-Phospho-D-glycerate. Reaction R00024. No gene is listed for this step.
(2) 3-Phospho-D-glycerate <=> 3-Phospho-D-glyceroyl phosphate. ATP + 3-Phospho-D-glycerate <=> ADP + 3-Phospho-D-glyceroyl phosphate (R01512, EC 2.7.2.3). Catalysed by phosphoglycerate kinase: pgk (LMOf2365_2431).
(3) 3-Phospho-D-glyceroyl phosphate <=> D-Glyceraldehyde 3-phosphate. D-Glyceraldehyde 3-phosphate + Orthophosphate + NAD+ <=> 3-Phospho-D-glyceroyl phosphate + NADH + H+ (R01061, EC 1.2.1.12). Catalysed by glyceraldehyde 3-phosphate dehydrogenase (phosphorylating): gap (LMOf2365_2432).
(4) D-Glyceraldehyde 3-phosphate <=> Glycerone phosphate (R01015, EC 5.3.1.1). Catalysed by triosephosphate isomerase (TIM): tpiA-1 (LMOf2365_0366), tpiA-2 (LMOf2365_2430).
(5) D-Glyceraldehyde 3-phosphate + Glycerone phosphate <=> D-Fructose 1,6-bisphosphate. D-Fructose 1,6-bisphosphate <=> Glycerone phosphate + D-Glyceraldehyde 3-phosphate (R01068, EC 4.1.2.13). Catalysed by fructose-bisphosphate aldolase, class II: LMOf2365_0379, LMOf2365_2167, LMOf2365_2168.
(6) D-Fructose 1,6-bisphosphate <=> D-Fructose 6-phosphate. D-Fructose 1,6-bisphosphate + H2O <=> D-Fructose 6-phosphate + Orthophosphate (R00762, EC 3.1.3.11). Catalysed by fructose-1,6-bisphosphatase III: LMOf2365_0847.
(7) D-Fructose 6-phosphate + D-Glyceraldehyde 3-phosphate <=> D-Erythrose 4-phosphate + D-Xylulose 5-phosphate. Reaction R01067 (tkt-1, LMOf2365_1053, LMOf2365_1054, tkt-2, tkt-3), as in step 8 of reaction sequence 1.
(8) D-Erythrose 4-phosphate + Glycerone phosphate <=> Sedoheptulose 1,7-bisphosphate. Sedoheptulose 1,7-bisphosphate <=> Glycerone phosphate + D-Erythrose 4-phosphate (R01829, EC 4.1.2.13). Catalysed by fructose-bisphosphate aldolase, class II: LMOf2365_0379, LMOf2365_2167, LMOf2365_2168.
(9) From the product of step 7: D-Erythrose 4-phosphate + D-Fructose 6-phosphate <=> Sedoheptulose 7-phosphate + D-Glyceraldehyde 3-phosphate. Reaction R08575 (LMOf2365_0363, LMOf2365_2730), as in step 7 of reaction sequence 1.
(10) From the product of step 8: Sedoheptulose 1,7-bisphosphate <=> Sedoheptulose 7-phosphate. Reaction R01845. No gene is listed for this step.
(11) Sedoheptulose 7-phosphate + D-Glyceraldehyde 3-phosphate <=> D-Ribose 5-phosphate + D-Xylulose 5-phosphate. Reaction R01641 (tkt-1, LMOf2365_1053, LMOf2365_1054, tkt-2, tkt-3), as in step 6 of reaction sequence 1.
(12) D-Ribose 5-phosphate <=> D-Ribulose 5-phosphate. Reaction R01056 (rpiA, rpiB-1, rpiB-2, rpiB-3, rpiB-4), as in step 5 of reaction sequence 1.
(13) From the product of step 11: D-Xylulose 5-phosphate <=> D-Ribulose 5-phosphate. Reaction R01529 (LMOf2365_0528, rpe-1, rpe-2, rpe-3, LMOf2365_2641), as in step 4 of reaction sequence 1.
(14) D-Ribulose 5-phosphate <=> D-Ribulose 1,5-bisphosphate. Reaction R01523. No gene is listed for this step.

[Reaction sequence 4 (genes listed for only part of it)]
(1) Acetyl-CoA <=> Pyruvate. 2 Reduced ferredoxin + Acetyl-CoA + CO2 + 2 H+ <=> 2 Oxidized ferredoxin + Pyruvate + CoA (R01196, EC 1.2.7.1). Catalysed by pyruvate-ferredoxin/flavodoxin oxidoreductase: LMOf2365_0846. Alternatively: Pyruvate + CoA + Oxidized flavodoxin <=> Acetyl-CoA + CO2 + Reduced flavodoxin (R10866, EC 1.2.8.1). Catalysed by pyruvate-ferredoxin/flavodoxin oxidoreductase: LMOf2365_0846.
(2) Pyruvate <=> Phosphoenolpyruvate. ATP + Pyruvate + Orthophosphate <=> AMP + Phosphoenolpyruvate + Diphosphate (R00206, EC 2.7.9.1). Catalysed by pyruvate, orthophosphate dikinase: ppdK (LMOf2365_1896).
(3) Phosphoenolpyruvate <=> Oxaloacetate. Reaction R00345. No gene is listed for this step.
* Alternative to steps 2-3: Pyruvate <=> Oxaloacetate. ATP + Pyruvate + HCO3- <=> ADP + Orthophosphate + Oxaloacetate (R00344, EC 6.4.1.1). Catalysed by pyruvate carboxylase: pyc (LMOf2365_1089).
(4) Oxaloacetate <=> (S)-Malate. Reaction R00342. No gene is listed for this step.
(5) (S)-Malate <=> Fumarate. (S)-Malate <=> Fumarate + H2O (R01082, EC 4.2.1.2). Catalysed by fumarate hydratase, class II: fumC (LMOf2365_2258).
(6) Fumarate <=> Succinate. Reaction R02164 or R00402. No gene is listed for this step.
(7) Succinate <=> Succinyl-CoA. Reaction R00405. No gene is listed for this step.
(8) Succinyl-CoA <=> 2-Oxoglutarate. Reaction R01197. No gene is listed for this step.
(9) 2-Oxoglutarate <=> Isocitrate. Isocitrate + NADP+ <=> 2-Oxoglutarate + CO2 + NADPH + H+ (R00267, EC 1.1.1.42). Catalysed by isocitrate dehydrogenase: icd (LMOf2365_1588).
(10) Isocitrate <=> cis-Aconitate. Isocitrate <=> cis-Aconitate + H2O (R01900, EC 4.2.1.3). Catalysed by aconitate hydratase: acnA (LMOf2365_1662).
(11) cis-Aconitate <=> Citrate. Citrate <=> cis-Aconitate + H2O (R01325, EC 4.2.1.3). Catalysed by aconitate hydratase: acnA.
(12) Citrate <=> (3S)-Citryl-CoA. Reaction R01322. No gene is listed for this step.
(13) (3S)-Citryl-CoA <=> Oxaloacetate + Acetyl-CoA. Reaction R00354. No gene is listed for this step.

[Further reactions]
* Acetyl-CoA <=> Malonyl-CoA. ATP + Acetyl-CoA + HCO3- <=> ADP + Orthophosphate + Malonyl-CoA (R00742, EC 6.4.1.2). Catalysed by acetyl-CoA carboxylase, biotin carboxylase subunit: accC (LMOf2365_1374); acetyl-CoA carboxylase carboxyl transferase subunit alpha: accA (LMOf2365_1594); acetyl-CoA carboxylase carboxyl transferase subunit beta: accD (LMOf2365_1595); acetyl-CoA carboxylase biotin carboxyl carrier protein: accB (LMOf2365_1373).
* Propenoyl-CoA <=> Propanoyl-CoA. Propanoyl-CoA + NADP+ <=> Propenoyl-CoA + NADPH + H+ (R00919, EC 1.3.1.-). Catalysed by acrylyl-CoA reductase (NADPH): LMOf2365_0791.
* Acetoacetyl-CoA <=> Acetyl-CoA. 2 Acetyl-CoA <=> CoA + Acetoacetyl-CoA (R00238, EC 2.3.1.9). Catalysed by acetyl-CoA C-acetyltransferase: LMOf2365_1433.
* Catechol <=> 2-Hydroxymuconate semialdehyde. Catechol + Oxygen <=> 2-Hydroxymuconate semialdehyde (R00816, EC 1.13.11.2). Catalysed by catechol 2,3-dioxygenase: LMOf2365_0677.
* 2-Hydroxymuconate <=> gamma-Oxalocrotonate (R03966, EC 5.3.2.6). Catalysed by 4-oxalocrotonate tautomerase: LMOf2365_2536.
* Acetaldehyde <=> Acetyl-CoA. Acetaldehyde + CoA + NAD+ <=> Acetyl-CoA + NADH + H+ (R00228, EC 1.2.1.10). Catalysed by acetaldehyde dehydrogenase (acetylating): LMOf2365_1189; acetaldehyde dehydrogenase / alcohol dehydrogenase: adhE (LMOf2365_1656).
* 4-Methylcatechol <=> 2-Hydroxy-5-methyl-cis,cis-muconic semialdehyde. 4-Methylcatechol + Oxygen <=> 2-Hydroxy-5-methyl-cis,cis-muconic semialdehyde (R05295, EC 1.13.11.2). Catalysed by catechol 2,3-dioxygenase: LMOf2365_0677.
* 2-Hydroxy-5-methyl-cis,cis-muconate <=> 2-Oxo-5-methyl-cis-muconate (R05389, EC 5.3.2.6). Catalysed by 4-oxalocrotonate tautomerase: LMOf2365_2536.
* Oxaloacetate + Acetyl-CoA <=> Citrate. Citrate + CoA <=> Acetyl-CoA + H2O + Oxaloacetate (R00351, EC 2.3.3.1). Catalysed by citrate synthase: LMOf2365_1589.
* Isocitrate <=> Oxalosuccinate. Isocitrate + NADP+ <=> Oxalosuccinate + NADPH + H+ (R01899, EC 1.1.1.42). Catalysed by isocitrate dehydrogenase: icd.
* Oxalosuccinate <=> 2-Oxoglutarate. Oxalosuccinate <=> 2-Oxoglutarate + CO2 (R00268, EC 1.1.1.42). Catalysed by isocitrate dehydrogenase: icd.
* 2-Oxoglutarate <=> L-Glutamate. L-Glutamate + NADP+ + H2O <=> 2-Oxoglutarate + Ammonia + NADPH + H+ (R00248, EC 1.4.1.13, 1.4.1.4). Catalysed by glutamate dehydrogenase (NADP+): gdhA (LMOf2365_0589); glutamate synthase (NADPH) large chain: gltB (LMOf2365_1758); glutamate synthase (NADPH) small chain: gltD (LMOf2365_1757).
* 5-Oxopentanoate <=> Glutarate. 5-Oxopentanoate + NAD+ + H2O <=> Glutarate + NADH + H+ (R02401, EC 1.2.1.20). Catalysed by succinate-semialdehyde dehydrogenase / glutarate-semialdehyde dehydrogenase: gabD (LMOf2365_0935).
* Glycine <=> L-Serine. 5,10-Methylenetetrahydrofolate + Glycine + H2O <=> Tetrahydrofolate + L-Serine (R00945, EC 2.1.2.1). Catalysed by glycine hydroxymethyltransferase: glyA (LMOf2365_2512).
* D-Glycerate <=> 2-Phospho-D-glycerate. D-Glycerate + ATP <=> 2-Phospho-D-glycerate + ADP (R08572, EC 2.7.1.165). Catalysed by glycerate 2-kinase: garK-1 (LMOf2365_2723), garK-2 (LMOf2365_2823).
* 2-Phospho-D-glycerate <=> Phosphoenolpyruvate. 2-Phospho-D-glycerate <=> Phosphoenolpyruvate + H2O (R00658, EC 4.2.1.11). Catalysed by enolase 1/2/3: eno (LMOf2365_2428).
* Acetate <=> Acetyl-CoA. ATP + Acetate + CoA <=> AMP + Diphosphate + Acetyl-CoA (R00235, EC 6.2.1.1). Catalysed by acetyl-CoA synthetase: acsA (LMOf2365_2700).
* Formate + Tetrahydrofolate <=> 10-Formyltetrahydrofolate. Tetrahydrofolate + Formate + ATP <=> ADP + Orthophosphate + 10-Formyltetrahydrofolate (R00943, EC 6.3.4.3). Catalysed by formate--tetrahydrofolate ligase: fhs (LMOf2365_1906).
* 10-Formyltetrahydrofolate <=> 5,10-Methenyltetrahydrofolate. 5,10-Methenyltetrahydrofolate + H2O <=> 10-Formyltetrahydrofolate + H+ (R01655, EC 3.5.4.9). Catalysed by methylenetetrahydrofolate dehydrogenase (NADP+) / methenyltetrahydrofolate cyclohydrolase: folD (LMOf2365_1377).
* 5,10-Methenyltetrahydrofolate <=> 5,10-Methylenetetrahydrofolate. 5,10-Methylenetetrahydrofolate + NADP+ <=> 5,10-Methenyltetrahydrofolate + NADPH (R01220, EC 1.5.1.5). Catalysed by methylenetetrahydrofolate dehydrogenase (NADP+) / methenyltetrahydrofolate cyclohydrolase: folD.
* 5,10-Methylenetetrahydrofolate <=> 5-Methyltetrahydrofolate. 5-Methyltetrahydrofolate + NAD+ <=> 5,10-Methylenetetrahydrofolate + NADH + H+ (R07168, EC 1.5.1.54). Catalysed by methionine synthase / methylenetetrahydrofolate reductase (NADH): LMOf2365_1702.
* L-Aspartate <=> 4-Phospho-L-aspartate. ATP + L-Aspartate <=> ADP + 4-Phospho-L-aspartate (R00480, EC 2.7.2.4). Catalysed by aspartate kinase: LMOf2365_1244, LMOf2365_1455, LMOf2365_2345.
* 4-Phospho-L-aspartate <=> L-Aspartate 4-semialdehyde. L-Aspartate 4-semialdehyde + Orthophosphate + NADP+ <=> 4-Phospho-L-aspartate + NADPH + H+ (R02291, EC 1.2.1.11). Catalysed by aspartate-semialdehyde dehydrogenase: asd (LMOf2365_1456).
* Ascorbate <=> L-Ascorbate 6-phosphate. Protein N(pi)-phospho-L-histidine + Ascorbate <=> Protein histidine + L-Ascorbate 6-phosphate (R07671, EC 2.7.1.194). Catalysed by ascorbate PTS system EIIA or EIIAB component: LMOf2365_2623; ascorbate PTS system EIIB component: LMOf2365_2622; ascorbate PTS system EIIC component: LMOf2365_2621.
* 3-Oxopropanoate <=> Acetyl-CoA. 3-Oxopropanoate + CoA + NAD+ <=> Acetyl-CoA + CO2 + NADH + H+ (R00705, EC 1.2.1.18, 1.2.1.27). Catalysed by malonate-semialdehyde dehydrogenase (acetylating) / methylmalonate-semialdehyde dehydrogenase: mmsA (LMOf2365_0395).
* 3-Oxopropanoate <=> Acetyl-CoA. 3-Oxopropanoate + CoA + NADP+ <=> Acetyl-CoA + CO2 + NADPH + H+ (R00706, EC 1.2.1.18). Catalysed by malonate-semialdehyde dehydrogenase (acetylating) / methylmalonate-semialdehyde dehydrogenase: mmsA.
* D-Fructose 6-phosphate <=> D-Fructose 1,6-bisphosphate. ATP + D-Fructose 6-phosphate <=> ADP + D-Fructose 1,6-bisphosphate (R00756, EC 2.7.1.11). Catalysed by 6-phosphofructokinase 1: pfk (LMOf2365_1593).
* (Z)-But-2-ene-1,2,3-tricarboxylate <=> (2S,3R)-3-Hydroxybutane-1,2,3-tricarboxylate. (2S,3R)-3-Hydroxybutane-1,2,3-tricarboxylate <=> (Z)-But-2-ene-1,2,3-tricarboxylate + H2O (R04425, EC 4.2.1.99). Catalysed by aconitate hydratase A / 2-methylisocitrate dehydratase: acnA.
* Pyruvate <=> Phosphoenolpyruvate. ATP + Pyruvate <=> ADP + Phosphoenolpyruvate (R00200, EC 2.7.1.40). Catalysed by pyruvate kinase: pyk (LMOf2365_1592).
* Pyruvate <=> Acetyl-CoA. Pyruvate + CoA + NAD+ <=> Acetyl-CoA + CO2 + NADH + H+ (R00209, EC 1.2.1.104). Catalysed by pyruvate dehydrogenase E1 component subunit alpha: pdhA (LMOf2365_1073); pyruvate dehydrogenase E1 component subunit beta: pdhB (LMOf2365_1074); dihydrolipoyl dehydrogenase: LMOf2365_1076, LMOf2365_1388; pyruvate dehydrogenase E2 component (dihydrolipoyllysine-residue acetyltransferase): LMOf2365_1075.
* Pyruvate <=> Acetyl-CoA. Acetyl-CoA + Formate <=> CoA + Pyruvate (R00212, EC 2.3.1.54). Catalysed by formate C-acetyltransferase: pfl-1 (LMOf2365_1425), pfl-2 (LMOf2365_1946).
* Succinate semialdehyde <=> Succinate. Succinate semialdehyde + NAD+ + H2O <=> Succinate + NADH + H+ (R00713, EC 1.2.1.16). Catalysed by succinate-semialdehyde dehydrogenase / glutarate-semialdehyde dehydrogenase: gabD.
* Succinate semialdehyde <=> Succinate. Succinate semialdehyde + NADP+ + H2O <=> Succinate + NADPH + H+ (R00714, EC 1.2.1.16, 1.2.1.79). Catalysed by succinate-semialdehyde dehydrogenase / glutarate-semialdehyde dehydrogenase: gabD.
* L-Glutamate <=> L-Glutamine. 2 L-Glutamate + NADP+ <=> L-Glutamine + 2-Oxoglutarate + NADPH + H+ (R00114, EC 1.4.1.13). Catalysed by glutamate synthase (NADPH) large chain: gltB; glutamate synthase (NADPH) small chain: gltD.
* 2-Oxoglutarate <=> Succinyl-CoA. 2-Oxoglutarate + CoA + NAD+ <=> Succinyl-CoA + CO2 + NADH + H+ (R08549, EC 1.2.1.105). Catalysed by dihydrolipoyl dehydrogenase: LMOf2365_1076, LMOf2365_1388.
* L-Glutamate <=> 4-Aminobutanoate. L-Glutamate <=> 4-Aminobutanoate + CO2 (R00261, EC 4.1.1.15). Catalysed by glutamate decarboxylase: gadB (LMOf2365_2334), gadG (LMOf2365_2405).
* L-Glutamyl-tRNA(Glu) <=> (S)-4-Amino-5-oxopentanoate. L-Glutamyl-tRNA(Glu) + NADPH + H+ <=> (S)-4-Amino-5-oxopentanoate + tRNA(Glu) + NADP+ (R04109, EC 1.2.1.70). Catalysed by glutamyl-tRNA reductase: hemA (LMOf2365_1578).
* (S)-4-Amino-5-oxopentanoate <=> 5-Aminolevulinate. 5-Aminolevulinate <=> (S)-4-Amino-5-oxopentanoate (R02272, EC 5.4.3.8). Catalysed by glutamate-1-semialdehyde 2,1-aminomutase: hemL (LMOf2365_1574), gsaB (LMOf2365_1709).
* 5-Aminolevulinate <=> Porphobilinogen. 2 5-Aminolevulinate <=> Porphobilinogen + 2 H2O (R00036, EC 4.2.1.24). Catalysed by porphobilinogen synthase: hemB (LMOf2365_1575).
* Porphobilinogen <=> Hydroxymethylbilane. 4 Porphobilinogen + H2O <=> Hydroxymethylbilane + 4 Ammonia (R00084, EC 2.5.1.61). Catalysed by hydroxymethylbilane synthase: hemC (LMOf2365_1577).
* Hydroxymethylbilane <=> Uroporphyrinogen III. Hydroxymethylbilane <=> Uroporphyrinogen III + H2O (R03165, EC 4.2.1.75). Catalysed by uroporphyrinogen-III synthase: hemD (LMOf2365_1576); uroporphyrinogen III methyltransferase / synthase: LMOf2365_1210.
* Uroporphyrinogen III <=> Precorrin 2. 2 S-Adenosyl-L-methionine + Uroporphyrinogen III <=> 2 S-Adenosyl-L-homocysteine + Precorrin 2 (R03194, EC 2.1.1.107). Catalysed by uroporphyrinogen III methyltransferase / synthase: LMOf2365_1210.
* 3-Phospho-D-glycerate <=> 3-Phosphonooxypyruvate. 3-Phospho-D-glycerate + NAD+ <=> 3-Phosphonooxypyruvate + NADH + H+ (R01513, EC 1.1.1.95). Catalysed by D-3-phosphoglycerate dehydrogenase / 2-oxoglutarate reductase: LMOf2365_2815.
* Glycerone phosphate <=> Methylglyoxal. Glycerone phosphate <=> Methylglyoxal + Orthophosphate (R01016, EC 4.2.3.3). Catalysed by methylglyoxal synthase: mgsA (LMOf2365_1935).
* D-Ribose 5-phosphate <=> 5-Phospho-alpha-D-ribose 1-diphosphate. ATP + D-Ribose 5-phosphate <=> AMP + 5-Phospho-alpha-D-ribose 1-diphosphate (R01049, EC 2.7.6.1). Catalysed by ribose-phosphate pyrophosphokinase: prs-1 (LMOf2365_0210), prs-2 (LMOf2365_0538).
* D-Lysine <=> 6-Amino-2-oxohexanoate. D-Lysine + 2-Oxo acid <=> 6-Amino-2-oxohexanoate + D-Amino acid (R02851, EC 2.6.1.21). Catalysed by D-alanine transaminase: dat (LMOf2365_1641).
* L-Serine <=> O-Acetyl-L-serine. L-Serine + Acetyl-CoA <=> O-Acetyl-L-serine + CoA (R00586, EC 2.3.1.30). Catalysed by serine O-acetyltransferase: cysE (LMOf2365_0250).
* Hydrogen sulfide + O-Acetyl-L-serine <=> Acetate + L-Cysteine. O-Acetyl-L-serine + Hydrogen sulfide <=> L-Cysteine + Acetate (R00897, EC 2.5.1.47). Catalysed by cysteine synthase: cysK (LMOf2365_0234).
* L-Serine <=> 5,10-Methylenetetrahydromethanopterin. L-Serine + 5,6,7,8-Tetrahydromethanopterin <=> 5,10-Methylenetetrahydromethanopterin + Glycine + H2O (R09099, EC 2.1.2.1). Catalysed by glycine hydroxymethyltransferase: glyA.
* 2-Phospho-D-glycerate <=> 3-Phospho-D-glycerate (R01518, EC 5.4.2.11, 5.4.2.12). Catalysed by 2,3-bisphosphoglycerate-dependent phosphoglycerate mutase: gpm (LMOf2365_2238); 2,3-bisphosphoglycerate-independent phosphoglycerate mutase: gpmA (LMOf2365_2429).
* alpha-D-Glucose 6-phosphate <=> beta-D-Fructose 6-phosphate (R02740, EC 5.3.1.9). Catalysed by glucose-6-phosphate isomerase: pgi.
* Formate <=> CO2. Formate + NAD+ <=> H+ + CO2 + NADH (R00519, EC 1.17.1.9). Catalysed by formate dehydrogenase major subunit: LMOf2365_2558.
* 2,3-Dihydroxytoluene <=> 2-Hydroxy-6-keto-2,4-heptadienoate. 2,3-Dihydroxytoluene + Oxygen <=> 2-Hydroxy-6-keto-2,4-heptadienoate (R04089, EC 1.13.11.2). Catalysed by catechol 2,3-dioxygenase: LMOf2365_0677.
* D-Gluconic acid <=> 6-Phospho-D-gluconate. ATP + D-Gluconic acid <=> ADP + 6-Phospho-D-gluconate (R01737, EC 2.7.1.12). Catalysed by gluconokinase: LMOf2365_2692.
* L-Aspartate 4-semialdehyde <=> (2S,4S)-4-Hydroxy-2,3,4,5-tetrahydrodipicolinate. L-Aspartate 4-semialdehyde + Pyruvate <=> (2S,4S)-4-Hydroxy-2,3,4,5-tetrahydrodipicolinate + H2O (R10147, EC 4.3.3.7). Catalysed by 4-hydroxy-tetrahydrodipicolinate synthase: dapA (LMOf2365_1454).
* Ammonia <=> L-Glutamine. ATP + L-Glutamate + Ammonia <=> ADP + Orthophosphate + L-Glutamine (R00253, EC 6.3.1.2). Catalysed by glutamine synthetase: glnA (LMOf2365_1317).
* Allantoate <=> (S)-Ureidoglycine. Allantoate + H2O <=> (S)-Ureidoglycine + Ammonia + CO2 (R02423, EC 3.5.3.9). Catalysed by allantoate deiminase: LMOf2365_0566.
* Acrylic acid <=> Acrylamide. Acrylic acid + Ammonia <=> Acrylamide + H2O (R05551, EC 3.5.1.4). Catalysed by amidase: LMOf2365_0866, LMOf2365_2576.
* 3'-Phosphoadenylyl sulfate <=> Adenylyl sulfate. 3'-Phosphoadenylyl sulfate + H2O <=> Adenylyl sulfate + Orthophosphate (R00508, EC 3.1.3.7). Catalysed by bifunctional oligoribonuclease and PAP phosphatase NrnA: LMOf2365_1597.
* O-Succinyl-L-homoserine + Hydrogen sulfide <=> L-Homocysteine + Succinate (R01288, EC 2.5.1.48). Catalysed by cystathionine gamma-synthase: LMOf2365_1704.
* Carbamoyl phosphate <=> Ammonia + CO2. ATP + Ammonia + HCO3- <=> ADP + Carbamoyl phosphate + H2O (R00150, EC 2.7.2.2). Catalysed by carbamate kinase: arcC (LMOf2365_0048).
* D-Glucose 1-phosphate <=> UDP-glucose. UTP + D-Glucose 1-phosphate <=> Diphosphate + UDP-glucose (R00289, EC 2.7.7.9). Catalysed by UTP--glucose-1-phosphate uridylyltransferase: galU (LMOf2365_1099).
* Ethanol <=> Acetaldehyde. Ethanol + NAD+ <=> Acetaldehyde + NADH + H+ (R00754, EC 1.1.1.1). Catalysed by acetaldehyde dehydrogenase / alcohol dehydrogenase: adhE.
* D-Fructose 1-phosphate <=> Glycerone phosphate. D-Fructose 1-phosphate <=> Glycerone phosphate + D-Glyceraldehyde (R02568, EC 4.1.2.13). Catalysed by fructose-bisphosphate aldolase, class II: LMOf2365_0379, LMOf2365_2167, LMOf2365_2168.
* alpha-D-Glucose <=> beta-D-Glucose (R01602, EC 5.1.3.3). Catalysed by aldose 1-epimerase: mro (LMOf2365_2449).
* beta-D-Glucose <=> beta-D-Glucose 6-phosphate. ATP + beta-D-Glucose <=> ADP + beta-D-Glucose 6-phosphate (R01600, EC 2.7.1.2). Catalysed by glucokinase: glcK (LMOf2365_1356).
* alpha-D-Glucose <=> alpha-D-Glucose 6-phosphate. ATP + alpha-D-Glucose <=> ADP + alpha-D-Glucose 6-phosphate (R01786, EC 2.7.1.2). Catalysed by glucokinase: glcK.
* D-Glucose 1-phosphate <=> alpha-D-Glucose 6-phosphate (R00959, EC 5.4.2.2). Catalysed by phosphoglucomutase: LMOf2365_2448.
* Butanal <=> Butanoyl-CoA. Butanal + CoA + NAD+ <=> Butanoyl-CoA + NADH + H+ (R01172, EC 1.2.1.10). Catalysed by acetaldehyde dehydrogenase (acetylating): LMOf2365_1189; acetaldehyde dehydrogenase / alcohol dehydrogenase: adhE.
* 3D-3,5/4-Trihydroxycyclohexane-1,2-dione <=> 5-Deoxy-D-glucuronate. 3D-3,5/4-Trihydroxycyclohexane-1,2-dione + H2O <=> 5-Deoxy-D-glucuronate (R08603, EC 3.7.1.22). Catalysed by 3D-(3,5/4)-trihydroxycyclohexane-1,2-dione acylhydrolase (decyclizing): LMOf2365_0398.
* 5-Deoxy-D-glucuronate <=> 2-Deoxy-5-keto-D-gluconic acid (R08503, EC 5.3.1.30). Catalysed by 5-deoxy-glucuronate isomerase: LMOf2365_0396.
* 2-Deoxy-5-keto-D-gluconic acid <=> 2-Deoxy-5-keto-D-gluconic acid 6-phosphate. 2-Deoxy-5-keto-D-gluconic acid + ATP <=> 2-Deoxy-5-keto-D-gluconic acid 6-phosphate + ADP (R05661, EC 2.7.1.92). Catalysed by 5-dehydro-2-deoxygluconokinase: LMOf2365_0397.
* 2-Deoxy-5-keto-D-gluconic acid 6-phosphate <=> Glycerone phosphate. 2-Deoxy-5-keto-D-gluconic acid 6-phosphate <=> 3-Oxopropanoate + Glycerone phosphate (R05378, EC 4.1.2.29). Catalysed by 6-phospho-5-dehydro-2-deoxy-D-gluconate aldolase: LMOf2365_2528.
* Benzoyl phosphate <=> Benzoate. Benzoyl phosphate + H2O <=> Benzoate + Orthophosphate (R01421, EC 3.6.1.7). Catalysed by acylphosphatase: LMOf2365_1400.
* L-Homoserine <=> O-Phospho-L-homoserine. ATP + L-Homoserine <=> ADP + O-Phospho-L-homoserine (R01771, EC 2.7.1.39). Catalysed by homoserine kinase: thrB (LMOf2365_2518).
* O-Phospho-L-homoserine <=> L-Threonine. O-Phospho-L-homoserine + H2O <=> L-Threonine + Orthophosphate (R01466, EC 4.2.3.1). Catalysed by threonine synthase: thrC (LMOf2365_2519).
* L-Homoserine <=> L-Aspartate 4-semialdehyde. L-Homoserine + NAD+ <=> L-Aspartate 4-semialdehyde + NADH + H+ (R01773, EC 1.1.1.3). Catalysed by homoserine dehydrogenase: hom (LMOf2365_2520).
* L-Homoserine <=> L-Aspartate 4-semialdehyde. L-Homoserine + NADP+ <=> L-Aspartate 4-semialdehyde + NADPH + H+ (R01775, EC 1.1.1.3). Catalysed by homoserine dehydrogenase: hom.
* L-Homoserine <=> O-Succinyl-L-homoserine. Succinyl-CoA + L-Homoserine <=> CoA + O-Succinyl-L-homoserine (R01777, EC 2.3.1.46). Catalysed by homoserine O-acetyltransferase/O-succinyltransferase: metX (LMOf2365_0623).
* L-Rhamnose <=> L-Rhamnulose (R02437, EC 5.3.1.14). Catalysed by L-rhamnose isomerase: rhaA (LMOf2365_2838).
* L-Rhamnulose <=> L-Rhamnulose 1-phosphate. ATP + L-Rhamnulose <=> ADP + L-Rhamnulose 1-phosphate (R03014, EC 2.7.1.5). Catalysed by rhamnulokinase: rhaB (LMOf2365_2839).
* L-Rhamnulose 1-phosphate <=> (S)-Lactaldehyde + Glycerone phosphate. L-Rhamnulose 1-phosphate <=> Glycerone phosphate + (S)-Lactaldehyde (R02263, EC 4.1.2.19). Catalysed by rhamnulose-1-phosphate aldolase: rhaD (LMOf2365_2837).
* (S)-Lactate <=> Pyruvate. (S)-Lactate + NAD+ <=> Pyruvate + NADH + H+ (R00703, EC 1.1.1.27). Catalysed by L-lactate dehydrogenase: ldh-1 (LMOf2365_0221), ldh-2 (LMOf2365_1553), LMOf2365_1691.
* N-Succinyl-LL-2,6-diaminoheptanedioate <=> LL-2,6-Diaminoheptanedioate. N-Succinyl-LL-2,6-diaminoheptanedioate + H2O <=> Succinate + LL-2,6-Diaminoheptanedioate (R02734, EC 3.5.1.18). Catalysed by succinyl-diaminopimelate desuccinylase: LMOf2365_0284, LMOf2365_1642.
* LL-2,6-Diaminoheptanedioate <=> meso-2,6-Diaminoheptanedioate (R02735, EC 5.1.1.7). Catalysed by diaminopimelate epimerase: dapF (LMOf2365_2043).
* meso-2,6-Diaminoheptanedioate <=> L-Lysine. meso-2,6-Diaminoheptanedioate <=> L-Lysine + CO2 (R00451, EC 4.1.1.20). Catalysed by diaminopimelate decarboxylase: lysA (LMOf2365_1982).
* L-Fuculose 1-phosphate <=> (S)-Lactaldehyde + Glycerone phosphate. L-Fuculose 1-phosphate <=> Glycerone phosphate + (S)-Lactaldehyde (R02262, EC 4.1.2.17). Catalysed by L-fuculose-phosphate aldolase: LMOf2365_2126.
* D-Fructose <=> D-Fructose 1-phosphate. Protein N(pi)-phospho-L-histidine + D-Fructose <=> Protein histidine + D-Fructose 1-phosphate (R03232, EC 2.7.1.202). Catalysed by fructose PTS system EIIA component: LMOf2365_0442, LMOf2365_0660; fructose PTS system EIIB component: LMOf2365_0443; fructose PTS system EIIBC or EIIC component: LMOf2365_0444, LMOf2365_2305, LMOf2365_2720.
* D-Allose 6-phosphate <=> D-Allulose 6-phosphate (R09030, EC 5.3.1.6). Catalysed by ribose 5-phosphate isomerase B: rpiB-1, rpiB-2, rpiB-3, rpiB-4.
* O-Phospho-L-serine <=> 3-Phosphonooxypyruvate. O-Phospho-L-serine + 2-Oxoglutarate <=> 3-Phosphonooxypyruvate + L-Glutamate (R04173, EC 2.6.1.52). Catalysed by phosphoserine aminotransferase: serC (LMOf2365_2816).
* 2,3,4,5-Tetrahydrodipicolinate <=> (2S,4S)-4-Hydroxy-2,3,4,5-tetrahydrodipicolinate. 2,3,4,5-Tetrahydrodipicolinate + NAD+ + H2O <=> (2S,4S)-4-Hydroxy-2,3,4,5-tetrahydrodipicolinate + NADH + H+ (R04198, EC 1.17.1.8). Catalysed by 4-hydroxy-tetrahydrodipicolinate reductase: dapB (LMOf2365_1936).
* 2,3,4,5-Tetrahydrodipicolinate <=> (2S,4S)-4-Hydroxy-2,3,4,5-tetrahydrodipicolinate. 2,3,4,5-Tetrahydrodipicolinate + NADP+ + H2O <=> (2S,4S)-4-Hydroxy-2,3,4,5-tetrahydrodipicolinate + NADPH + H+ (R04199, EC 1.17.1.8). Catalysed by 4-hydroxy-tetrahydrodipicolinate reductase: dapB.
* N-Succinyl-LL-2,6-diaminoheptanedioate <=> N-Succinyl-2-L-amino-6-oxoheptanedioate. N-Succinyl-LL-2,6-diaminoheptanedioate + 2-Oxoglutarate <=> N-Succinyl-2-L-amino-6-oxoheptanedioate + L-Glutamate (R04475, EC 2.6.1.17). Catalysed by acetylornithine/N-succinyldiaminopimelate aminotransferase: argD (LMOf2365_1610).
* 3-Sulfocatechol <=> 2-Hydroxymuconate. 3-Sulfocatechol + Oxygen + H2O <=> 2-Hydroxymuconate + Sulfite (R07795, EC 1.13.11.2). Catalysed by catechol 2,3-dioxygenase: LMOf2365_0677.
* trans-3-Chloro-2-propene-1-ol <=> trans-3-Chloroallyl aldehyde. trans-3-Chloro-2-propene-1-ol + NAD+ <=> trans-3-Chloroallyl aldehyde + NADH + H+ (R05233, EC 1.1.1.1). Catalysed by acetaldehyde dehydrogenase / alcohol dehydrogenase: adhE.
* cis-3-Chloro-2-propene-1-ol <=> cis-3-Chloroallyl aldehyde. cis-3-Chloro-2-propene-1-ol + NAD+ <=> cis-3-Chloroallyl aldehyde + NADH + H+ (R05234, EC 1.1.1.1). Catalysed by acetaldehyde dehydrogenase / alcohol dehydrogenase: adhE.
* 3-Vinylcatechol <=> 2-Hydroxy-6-oxoocta-2,4,7-trienoate. 3-Vinylcatechol + Oxygen <=> 2-Hydroxy-6-oxoocta-2,4,7-trienoate (R05404, EC 1.13.11.2). Catalysed by catechol 2,3-dioxygenase: LMOf2365_0677.
* 4-Chlorocatechol <=> 5-Chloro-2-hydroxymuconic semialdehyde. 4-Chlorocatechol + Oxygen <=> 5-Chloro-2-hydroxymuconic semialdehyde (R05406, EC 1.13.11.2). Catalysed by catechol 2,3-dioxygenase: LMOf2365_0677.
* Lactoyl-CoA <=> (S)-Lactate. Lactoyl-CoA + Acetate <=> (S)-Lactate + Acetyl-CoA (R05508, EC 2.8.3.1). Catalysed by propionate CoA-transferase: pct (LMOf2365_2204).
* 1-Hydroxymethylnaphthalene <=> 1-Naphthaldehyde. 1-Hydroxymethylnaphthalene + NAD+ <=> 1-Naphthaldehyde + NADH + H+ (R06917, EC 1.1.1.1). Catalysed by acetaldehyde dehydrogenase / alcohol dehydrogenase: adhE.
* (2-Naphthyl)methanol <=> 2-Naphthaldehyde. (2-Naphthyl)methanol + NAD+ <=> 2-Naphthaldehyde + NADH + H+ (R06927, EC 1.1.1.1). Catalysed by acetaldehyde dehydrogenase / alcohol dehydrogenase: adhE.
* 2-Phenylacetamide <=> Phenylacetic acid. 2-Phenylacetamide + H2O <=> Phenylacetic acid + Ammonia (R02540, EC 3.5.1.4). Catalysed by amidase: LMOf2365_0866, LMOf2365_2576.
* Benzamide <=> Benzoate. Benzamide + H2O <=> Benzoate + Ammonia (R05590, EC 3.5.1.4). Catalysed by amidase: LMOf2365_0866, LMOf2365_2576.
* Methanesulfonic acid <=> Sulfite. Methanesulfonic acid + Reduced FMN + Oxygen <=> FMN + Sulfite + H2O + Formaldehyde (R10206, EC 1.14.14.34, 1.14.14.5). Catalysed by FMN reductase: LMOf2365_2321.

The pathway described above: Microbial metabolism in diverse environments - Listeria monocytogenes F2365 (serotype 4b)
KEGG pathway lmf01120
Class: Pathway map

[Modules complete in this genome]
* Pentose phosphate pathway (Pentose phosphate cycle) (M00004)
* Pentose phosphate pathway, oxidative phase, glucose-6P => ribulose-5P (M00006)
* Pentose phosphate pathway, non-oxidative phase, fructose-6P => ribose-5P (M00007)
* Phosphate acetyltransferase-acetate kinase pathway, acetyl-CoA => acetate (M00579)
